AGORA 1.03 Bacillus mycoides DSM 2048: genome-scale metabolic model of Bacillus mycoides DSM 2048
AGORA reconstructs the metabolism of human gut microbes semi-automatically (Magnusdottir et al. 2017, PMID 27893703).

The model has 1611 reactions, 1321 metabolites and 1212 genes. Metabolites by compartment: cytosol 1166, extracellular space 155.

Subsystems (reactions, genes):
- Glycerophospholipid metabolism: 178, 39
- Transport, extracellular: 177, 204
- Exchange/demand reaction: 167, 121
- Fatty acid synthesis: 134, 28
- Cell wall biosynthesis: 84, 47
- Nucleotide interconversion: 74, 51
- Valine, leucine, and isoleucine metabolism: 45, 44
- Arginine and proline metabolism: 39, 60
- Glycolysis/gluconeogenesis: 36, 49
- Methionine and cysteine metabolism: 33, 44
- Folate metabolism: 29, 25
- Citric acid cycle: 26, 29
- Starch and sucrose metabolism: 25, 13
- Glycine, serine, alanine, and threonine metabolism: 24, 32
- Pyrimidine synthesis: 24, 19
- Pentose phosphate pathway: 23, 29
- Ubiquinone and other terpenoid-quinone biosynthesis: 20, 15
- NAD metabolism: 20, 23
- Pyrimidine catabolism: 19, 19
- Pyruvate metabolism: 18, 28
- Peptide metabolism: 18, 7
- Reactions with no subsystem: 18, 36
- Biotin metabolism: 16, 13
- Histidine metabolism: 16, 26
- Butanoate metabolism: 15, 19
- Glyoxylate and dicarboxylate metabolism: 14, 15
- Tryptophan metabolism: 14, 19
- Vitamin B12 metabolism: 14, 6
- Aminosugar metabolism: 14, 21
- Vitamin B2 metabolism: 14, 16
- Terpenoid backbone biosynthesis: 14, 9
- Propanoate metabolism: 13, 23
- Phenylalanine metabolism: 13, 28
- Alanine and aspartate metabolism: 12, 29
- CoA synthesis: 11, 17
- Glutamate metabolism: 11, 15
- Purine synthesis: 11, 12
- Thiamine metabolism: 11, 10
- Purine catabolism: 10, 17
- Heme synthesis: 10, 15
- Lysine metabolism: 9, 9
- Fatty acid oxidation: 9, 9
- Urea cycle: 9, 12
- Vitamin B6 metabolism: 8, 7
- Fructose and mannose metabolism: 8, 7
- Pentose and glucuronate interconversions: 7, 11
- Sulfur metabolism: 7, 13
- Tyrosine metabolism: 6, 10
- Oxidative phosphorylation: 6, 13
- Unassigned: 6, 6
- beta-Alanine metabolism: 5, 7
- Nitrogen metabolism: 5, 3
- Galactose metabolism: 5, 12
- Cholesterol metabolism: 5, 5
- Nucleotide salvage pathway: 4, 5
- Tetrahydrobiopterin metabolism: 4, 4
- Benzoate degradation: 3, 4
- Glutathione metabolism: 3, 8
- Lipopolysaccharide biosynthesis: 3, 3
- Miscellaneous: 3, 5
- Inositol phosphate metabolism: 3, 1
- ROS detoxification: 3, 15
- Aminobenzoate degradation: 2, 3
- Nucleotide sugar metabolism: 2, 3
- tRNA Charging: 2, 2
- Biosynthesis of siderophore group nonribosomal peptides: 2, 8
- Naphthalene degradation: 2, 3
- Plant polysaccharide degradation: 2, 2
- Bile acid synthesis: 2, 5
- Selenoamino acid metabolism: 2, 8
- Phosphonate and phosphinate metabolism: 1, 1
- Ascorbate and aldarate metabolism: 1, 2
- Squalene and cholesterol synthesis: 1, 1
- Taurine and hypotaurine metabolism: 1, 1
- O-Glycan degradation: 1, 2
- Aminophosphonate metabolism: 1, 1
- Vitamin A metabolism: 1, 4
- Lipoate metabolism: 1, 1
- Carbon fixation in photosynthetic organisms: 1, 1
- Others: 1, 1

Biomass reaction biomass061: 0.0079397 10-Formyltetrahydrofolate + 0.0079397 2-Demethylmenaquinone 8 + 0.0079397 5-Methyltetrahydrofolate + 0.0079397 acyl carrier protein + 0.0018061 Peptidoglycan polymer (n subunits) + 0.0079397 Adenosylcobalamin + 0.0018061 Anteisoheptadecanoyllipoteichoic acid (n=24), linked, unsubstituted + 0.0018061 Anteisoheptadecanoyllipoteichoic acid (n=24), linked, N-acetyl-D-glucosamine + 0.0018061 Anteisoheptadecanoyllipoteichoic acid (n=24), linked, D-alanine substituted + 0.0018061 Anteisoheptadecanoyllipoteichoic acid (n=24), linked, glucose substituted + 0.26756 L-alanine + 0.0079397 S-Adenosyl-L-methionine + 0.1934 L-argininium(1+) + 0.14833 L-asparagine + 0.14833 L-aspartate(1-) + 41.2914 ATP + 0.0079397 calcium(2+) + 0.0079397 Chloride + 0.0085871 cardiolipin (tetraoctadecanoyl, n-C18:0) + 0.0085871 cardiolipin (14-methyl-hexadecanoyl, anteiso-C17) + 0.0085871 cardiolipin (15-methyl-hexadecanoyl, iso-C17) + 0.0079397 Coenzyme A + 0.0079397 Co2+ + 0.026124 CTP + 0.0079397 Cu2+ + 0.056954 L-cysteine + 0.017449 dATP + 0.0094289 dCTP + 0.0094289 dGTP + DNA replication + 0.017449 dTTP + 0.0079397 Flavin adenine dinucleotide oxidized + 0.0079397 Fe2+ + 0.0079397 Fe3+ + 0.26101 L-glutamine + 0.26101 L-glutamate(1-) + 0.40933 Glycine + 0.0018061 glycerol teichoic acid (n=45), linked, unsubstituted + 0.0018061 glycerol teichoic acid (n=45), linked, D-ala substituted + 0.0018061 glycerol teichoic acid (n=45), linked, glucose substituted + 0.0079397 Reduced glutathione + 0.042403 GTP + 41.257 proton + 0.081948 L-histidine + 0.0018061 Isoheptadecanoyllipoteichoic acid (n=24), linked, unsubstituted + 0.0018061 Isoheptadecanoyllipoteichoic acid (n=24), linked, N-acetyl-D-glucosamine + 0.0018061 Isoheptadecanoyllipoteichoic acid (n=24), linked, D-alanine substituted + 0.0018061 Isoheptadecanoyllipoteichoic acid (n=24), linked, glucose substituted + 0.27043 L-isoleucine + 0.0079397 potassium + 0.34746 L-leucine + 0.3237 L-lysinium(1+) + 0.1135 L-methionine + 0.0079397 magnesium + 0.0079397 Mn2+ + 0.0079397 Menaquinone 8 + 0.0079397 Nicotinamide adenine dinucleotide + 0.0079397 Nicotinamide adenine dinucleotide phosphate + 0.0085871 phosphatidylethanolamine (dioctadecanoyl, n-C18:0) + 0.0085871 Phosphatidylethanolamine (14-methyl-hexadecanoyl, anteiso-C17) + 0.0085871 Phosphatidylethanolamine (15-methyl-hexadecanoyl, iso-C17) + 0.0085871 Phosphatidylglycerol (dioctadecanoyl, n-C18:0) + 0.0085871 Phosphatidylglycerol (14-methyl-hexadecanoyl, anteiso-C17) + 0.0085871 Phosphatidylglycerol (15-methyl-hexadecanoyl, iso-C17) + 0.17619 L-phenylalanine + 0.0079397 Protoheme + 0.16103 L-proline + Protein biosynthesis + 0.0079397 Putrescine + 0.0079397 Pyridoxal 5-phosphate + 0.0079397 Ubiquinone-8 + 0.0079397 Riboflavin + RNA transcription + 0.21675 L-serine + 0.0079397 Siroheme + 0.0079397 sulfate + 0.0079397 Spermidine + 0.0018061 Stearoyllipoteichoic acid (n=24), linked, unsubstituted + 0.0018061 Stearoyllipoteichoic acid (n=24), linked, N-acetyl-D-glucosamine + 0.0018061 Stearoyllipoteichoic acid (n=24), linked, D-alanine substituted + 0.0018061 Stearoyllipoteichoic acid (n=24), linked, glucose substituted + 0.0018061 minor teichoic acid (acetylgalactosamine glucose phosphate, n=30) + 0.0079397 5,6,7,8-Tetrahydrofolate + 0.0079397 Thiamine diphosphate + 0.18684 L-threonine + 0.054496 L-tryptophan + 0.11104 L-tyrosine + 0.0018061 Undecaprenyl diphosphate + 0.028225 UTP + 0.30772 L-valine + 0.0079397 Zinc => 0.0072242 Peptidoglycan polymer (n-1 subunits) + 41.257 ADP + 0.0079397 apoprotein + Produced biomass + 0.0079397 Cobinamide + 0.0079397 5,6-Dimethylbenzimidazole + 45.354 Water + 41.2491 hydrogenphosphate + 0.1849 Diphosphate